One subsystem of AGORA2 Streptococcus pneumoniae GA41538, a genome-scale metabolic model of Streptococcus pneumoniae GA41538, version 2.01: 8 reactions and 12 genes.

1. phosphomethylpyrimidine kinase, EC 2.7.4.7
   4-Amino-2-methyl-5-phosphomethylpyrimidine + ATP → 2-Methyl-4-amino-5-hydroxymethylpyrimidine diphosphate + ADP  (cytosol)
   Genes: 760813.3.800_18.peg or 760813.3.801_18.peg

2. thiamine-phosphate diphosphorylase, EC 2.5.1.3
   2-Methyl-4-amino-5-hydroxymethylpyrimidine diphosphate + 4-Methyl-5-(2-phosphoethyl)-thiazole + H+ → Diphosphate + Thiamin monophosphate  (cytosol)
   Genes: SPAR72_RS07640 or SPAR72_RS07605

3. Thiamine-phosphate diphosphorylase
   2-Methyl-4-amino-5-hydroxymethylpyrimidine diphosphate + 4-Methyl-5-[2-(phosphonooxy)ethyl]-1,3-thiazole-2-carboxylate + 2 H+ ⇌ CO2 + Diphosphate + Thiamin monophosphate  (cytosol)
   Genes: 760813.3.792_5.peg or 760813.3.799_5.peg

4. tRNA uracil 4-sulfurtransferase
   Adenylyl-[ThiS protein] + S-sulfanylcysteine-[IscS protein] + NADPH ⇌ AMP + HS-[IscS protein] + NADP+ + Thiocarboxy-[ThiS protein]  (cytosol)
   Genes: 760813.3.960_15.peg

5. thiazole phosphate synthesis
   ATP + L-cysteine + 1-deoxy-D-xylulose 5-phosphate + L-tyrosine → 4-Hydroxy-benzyl alcohol + 4-Methyl-5-(2-phosphoethyl)-thiazole + L-alanine + AMP + CO2 + H2O + H+ + Diphosphate  (cytosol)
   Genes: unknown genes and SPAR72_RS09390

6. Thiamin Pyrophosphokinase (Ec 2.7.6.2)
   ATP + Thiamin → AMP + H+ + Thiamine diphosphate  (cytosol)
   Genes: SPAR72_RS13435

7. thiaminase, EC 3.5.99.2
   H2O + Thiamin → 4-Amino-5-hydroxymethyl-2-methylpyrimidine + 4-Methyl-5-(2-hydroxyethyl)-thiazole + H+  (cytosol)
   Genes: SPAR72_RS07625

8. hydroxyethylthiazole kinase, EC 2.7.1.50
   4-Methyl-5-(2-hydroxyethyl)-thiazole + ATP → 4-Methyl-5-(2-phosphoethyl)-thiazole + ADP + H+  (cytosol)
   Genes: SPAR72_RS07635 or SPAR72_RS07600

Genes: SPAR72_RS07635, SPAR72_RS07600, 760813.3.800_18.peg, 760813.3.801_18.peg, 760813.3.960_15.peg, SPAR72_RS09390, SPAR72_RS13435, SPAR72_RS07625, SPAR72_RS07640, SPAR72_RS07605, 760813.3.792_5.peg, 760813.3.799_5.peg

Subsystem: Thiamine metabolism